Thiamine metabolism in Streptomyces venezuelae (strain ATCC 10712 / CBS 650.69 / DSM 40230 / JCM 4526 / NBRC 13096 / PD 04745)
Subsystem of Path2Models BMID000000142204, a genome-scale metabolic model of Streptomyces venezuelae (strain ATCC 10712 / CBS 650.69 / DSM 40230 / JCM 4526 / NBRC 13096 / PD 04745). It holds 9 reactions and 9 genes.
The model assigns no subsystems; reactions are grouped by the KEGG pathway of their KEGG reaction, so a group may be only a fragment of its pathway. Arrows are two-way because the pipeline did not curate directions.

1. glycine oxidase (MNXR17317_i), EC 1.4.3.19
   2-iminoacetate ⇌ glycine  (intracellular)
   Genes: SVEN_1766

2. L-cysteine:[ThiI] sulfurtransferase (MNXR48815_i), EC 2.8.1.7
   L-cysteine zwitterion + [Enzyme]-cysteine ⇌ L-alanine zwitterion + [Enzyme]-S-sulfanylcysteine  (intracellular)
   Genes: SVEN_1552 or SVEN_1815 or SVEN_5157

3. ATP:4-amino-2-methyl-5-phosphomethylpyrimidine phosphotransferase (MNXR55840_i), EC 2.7.4.7
   2-Methyl-4-amino-5-hydroxymethylpyrimidine diphosphate + ADP ⇌ ATP + 4-amino-2-methyl-5-phosphonatomethylpyrimidine(2-)  (intracellular)
   Genes: SVEN_5256

4. ATP:4-amino-5-hydroxymethyl-2-methylpyrimidine 5-phosphotransferase (MNXR2985_i), EC 2.7.1.49
   H(+) + ADP + 4-amino-2-methyl-5-phosphonatomethylpyrimidine(2-) ⇌ ATP + 4-amino-5-hydroxymethyl-2-methylpyrimidine  (intracellular)
   Genes: SVEN_5256

5. R03472 (MNXR15334_i)
   4-amino-5-hydroxymethyl-2-methylpyrimidine ⇌ 5-amino-1-(5-phosphonato-D-ribosyl)imidazol-3-ium  (intracellular)
   Genes: SVEN_3707

6. 2-methyl-4-amino-5-hydroxymethylpyrimidine-diphosphate:4-methyl-5-(2-phosphoethyl)-thiazole 2-methyl-4-aminopyridine-5-methenyltransferase (MNXR55960_i), EC 2.5.1.3
   H(+) + 2-Methyl-4-amino-5-hydroxymethylpyrimidine diphosphate + 4-methyl-5-(2-phosphonatooxyethyl)thiazole(2-) ⇌ diphosphate(3-) + thiamine(1+) monophosphate(2-)  (intracellular)
   Genes: SVEN_1763

7. ATP:thiamin-phosphate phosphotransferase (MNXR55959_i), EC 2.7.4.16
   ATP + thiamine(1+) monophosphate(2-) ⇌ ADP + Thiamine diphosphate  (intracellular)
   Genes: SVEN_5255

8. Thiamin diphosphate phosphohydrolase (MNXR55934_i), EC 3.6.1.15
   H2O + Thiamine diphosphate ⇌ H(+) + thiamine(1+) monophosphate(2-) + phosphate  (intracellular)
   Genes: SVEN_5255

9. 1-Deoxy-D-xylulose-5-phosphate pyruvate-lyase (carboxylating) (MNXR1819_i), EC 2.2.1.7
   H(+) + pyruvate + D-glyceraldehyde 3-phosphate ⇌ CO(2) + 1-deoxy-D-xylulose 5-phosphate(2-)  (intracellular)
   Genes: SVEN_5821

Genes: SVEN_5255, SVEN_1766, SVEN_1552, SVEN_1815, SVEN_5157, SVEN_3707, SVEN_5256, SVEN_1763, SVEN_5821